AGORA2 Escherichia coli 9 1649: Nucleotide interconversion
Organism: Escherichia coli 9 1649
86 reactions and 76 genes.

- 2,3-cyclic UMP(1-) + Water → 3-UMP(2-) + proton in the cytosol. 2,3-Cyclic UMP 3-nucleotidohydrolase (EC 3.1.4.16), encoded by EC91649_RS06755.
- 2,3-Cyclic CMP + Water → 3-cmp + proton in the cytosol. 2,3-Cyclic CMP 3-nucleotidohydrolase (EC 3.1.4.16), encoded by EC91649_RS06755.
- 2,3-Cyclic AMP + Water → 3-AMP(2-) + proton in the cytosol. 2,3-Cyclic AMP 3-nucleotidohydrolase (EC 3.1.4.16), encoded by EC91649_RS06755.
- 2,3-Cyclic GMP + Water → 3-GMP + proton in the cytosol. 2,3-Cyclic GMP 3-nucleotidohydrolase (EC 3.1.4.16), encoded by EC91649_RS06755.
- AMP + ATP ⇌ 2 ADP in the cytosol. Adenylate Kinase (EC 2.7.4.3), encoded by 869685.3.1374_17.peg.
- AMP + GTP ⇌ ADP + GDP in the cytosol. Adentylate Kinase (GTP) (EC 2.7.4.10, 2.7.4.4), encoded by 869685.3.1374_17.peg.
- ATP → 3,5-cyclic AMP(1-) + Diphosphate in the cytosol. Adenylate Cyclase (EC 4.6.1.1), encoded by (EC91649_RS00945 or EC91649_RS23660 or WP_000281691.1) or (EC91649_RS00945 or EC91649_RS23660 or WP_000281691.1).
- 3,5-cyclic AMP(1-) + Water → AMP + proton in the cytosol. 3, 5-Cyclic-Nucleotide Phosphodiesterase (EC 3.1.4.17, 3.1.4.53), encoded by EC91649_RS23535.
- ADPribose + Water → AMP + 2 proton + alpha-D-Ribose 5-phosphate in the cytosol. ADPribose Diphosphatase (EC 3.6.1.13), encoded by EC91649_RS23545 or WP_000917117.1.
- AMP + Water → Adenine + alpha-D-Ribose 5-phosphate in the cytosol. AMP nucleosidase (EC 3.2.2.4), encoded by WP_001060232.1 or EC91649_RS17055.
- Adenine + Water + proton → Hypoxanthine + Ammonium in the cytosol. adenine deaminase (EC 3.5.4.2), encoded by WP_001065685.1 or EC91649_RS00245.
- Water + Hypoxanthine + Nicotinamide adenine dinucleotide → proton + Nicotinamide adenine dinucleotide - reduced + Xanthine in the cytosol. hypoxanthine dehydrogenase (EC 1.17.1.4), encoded by EC91649_RS21560 or EC91649_RS21565 or EC91649_RS21570.
- hydrogenphosphate + xanthosine ⇌ alpha-D-Ribose 1-phosphate + Xanthine in the cytosol. Purine-Nucleoside Phosphorylase (Xanthosine) (EC 2.4.2.-, 2.4.2.1), encoded by EC91649_RS08130 or EC91649_RS19440 or (WP_000224879.1 or WP_000283878.1).
- Adenosine + hydrogenphosphate ⇌ Adenine + alpha-D-Ribose 1-phosphate in the cytosol. Purine-Nucleoside Phosphorylase (Adenosine) (EC 2.4.2.1), encoded by EC91649_RS08130 or EC91649_RS19440 or (WP_000224879.1 or WP_000283878.1).
- P(1),P(4)-bis(5-adenosyl) tetraphosphate(4-) + Water → 2 ADP + 2 proton in the cytosol. Ap4A hydrolase (EC 3.6.1.41), encoded by EC91649_RS08505.
- Water + adenosine 3,5-bismonophosphate(4-) → AMP + hydrogenphosphate in the cytosol. 3, 5-Bisphosphate Nucleotidase (EC 3.1.3.7, 3.1.3.97), encoded by EC91649_RS06760.
- 3,5-Cyclic nucleotide + Water ⇌ Nucleoside 5-phosphate in the cytosol. 3,5-Cyclic-nucleotide 5-nucleotidohydrolase, encoded by EC91649_RS23535.
- ATP + Cytidine → ADP + CMP + proton in the cytosol. ATPcytidine 5-Phosphotransferase (EC 2.7.1.213, 2.7.1.48), encoded by EC91649_RS17815 or WP_001295424.1 or (EC91649_RS21200 or WP_001350149.1).
- Cytidine + GTP → CMP + GDP + proton in the cytosol. cytidine kinase (GTP) (EC 2.7.1.213, 2.7.1.48), encoded by EC91649_RS17815 or WP_001295424.1 or (EC91649_RS21200 or WP_001350149.1).
- ATP + CMP ⇌ ADP + CDP in the cytosol. Cytidylate Kinase (CMP) (EC 2.7.4.14, 2.7.4.25), encoded by EC91649_RS05700 or WP_000125016.1.
- AMP + CTP ⇌ ADP + CDP in the cytosol. adenylate kinase (CTP), encoded by 869685.3.1374_17.peg.
- ATP + CDP ⇌ ADP + CTP in the cytosol. Nucleoside-Diphosphate Kinase (ATP:CDP) (EC 2.7.4.6), encoded by EC91649_RS19915 or WP_000963841.1.
- CTP + Water + proton → Ammonium + UTP in the cytosol. dCTP deaminase (EC 3.5.4.13), encoded by WP_001234767.1 or EC91649_RS17810.
- ATP + Ammonium + UTP → ADP + CTP + 2 proton + hydrogenphosphate in the cytosol. CTP Synthase (NH3) (EC 6.3.4.2), encoded by EC91649_RS21080 or (EC91649_RS24215 or WP_000207680.1).
- CTP + Reduced thioredoxin → dCTP + Water + Oxidized thioredoxin in the cytosol. ribonucleoside-triphosphate reductase (CTP) (EC 1.17.4.2), encoded by EC91649_RS06865.
- AMP + dCTP ⇌ ADP + dCDP in the cytosol. adenylate kinase (dCTP), encoded by 869685.3.1374_17.peg.
- ATP + dCMP ⇌ ADP + dCDP in the cytosol. Cytidylate Kinase (dCMP) (EC 2.7.4.13, 2.7.4.14, 2.7.4.25), encoded by EC91649_RS05700 or WP_000125016.1.
- ATP + dCDP ⇌ ADP + dCTP in the cytosol. Nucleoside-Diphosphate Kinase (ATP:dCDP) (EC 2.7.4.6), encoded by EC91649_RS19915 or WP_000963841.1.
- dCTP + Water + proton → dUTP + Ammonium in the cytosol. dCTP deaminase (EC 3.5.4.13), encoded by EC91649_RS17810 or WP_001234767.1.
- AMP + dUTP ⇌ ADP + dUDP in the cytosol. adenylate kinase (dUTP), encoded by 869685.3.1374_17.peg.
- ATP + dUDP ⇌ ADP + dUTP in the cytosol. Nucleoside-Diphosphate Kinase (ATP:dUDP) (EC 2.7.4.6), encoded by EC91649_RS19915 or WP_000963841.1.
- ATP + dUMP ⇌ ADP + dUDP in the cytosol. ATP:dUMP Phosphotransferase (EC 3.2.1.18), encoded by EC91649_RS00100 or EC91649_RS04055 or WP_001295237.1.
- Cytidine + UTP → CMP + proton + UDP in the cytosol. UTPcytidine 5-phosphotransferase (EC 2.7.1.48), encoded by EC91649_RS17815 or WP_001295424.1 or (EC91649_RS21200 or WP_001350149.1).
- ATP + UDP ⇌ ADP + UTP in the cytosol. Nucleoside-Diphosphate Kinase (ATP:UDP) (EC 2.7.4.6), encoded by 869685.3.3624_16.peg.
- Reduced thioredoxin + UTP → dUTP + Water + Oxidized thioredoxin in the cytosol. ribonucleoside-triphosphate reductase (UTP) (EC 1.17.4.2), encoded by EC91649_RS06865.
- AMP + UTP ⇌ ADP + UDP in the cytosol. Uridine triphosphate:AMP phosphotransferase (EC 2.7.4.10), encoded by 869685.3.1374_17.peg.
- CDP + Reduced thioredoxin → dCDP + Water + Oxidized thioredoxin in the cytosol. Ribonucleoside-Diphosphate Reductase (CDP) (EC 1.17.4.1), encoded by EC91649_RS18665 or (EC91649_RS20525 and EC91649_RS20535 and EC91649_RS20530) or EC91649_RS18660.
- ATP + dGMP ⇌ ADP + dGDP in the cytosol. Deoxyguanylate Kinase (dGMP:ATP) (EC 2.7.4.12, 2.7.4.13, 2.7.4.8), encoded by (WP_001295237.1 or EC91649_RS04055 or EC91649_RS00100) or (EC91649_RS04055 or WP_001295237.1 or EC91649_RS00100).
- AMP + dGTP ⇌ ADP + dGDP in the cytosol. adenylate kinase (dGTP), encoded by 869685.3.1374_17.peg.
- ATP + dGDP ⇌ ADP + dGTP in the cytosol. Nucleoside-Diphosphate Kinase (ATP:dGDP) (EC 2.7.4.6), encoded by EC91649_RS19915 or WP_000963841.1.
- dGTP + Water → Deoxyguanosine + triphosphate(5-) in the cytosol. Nucleoside triphosphate tripolyhydrolase (EC 3.1.5.1), encoded by WP_000057086.1.
- AMP + triphosphate(5-) ⇌ ADP + Diphosphate in the cytosol. adenylate kinase (Inorganic triphosphate) (EC 2.7.4.3), encoded by EC91649_RS11675 or WP_001220233.1.
- ATP + Deoxyuridine → ADP + dUMP + proton in the cytosol. Deoxyuridine Kinase (ATP:Deoxyuridine) (EC 2.7.1.145, 2.7.1.21), encoded by (WP_000068076.1 or EC91649_RS13850) or WP_001173653.1.
- dUMP + 5,10-Methylenetetrahydrofolate → 7,8-Dihydrofolate + dTMP in the cytosol. Thymidylate Synthase (EC 2.1.1.45), encoded by 869685.3.3940_20.peg.
- ATP + dTMP → ADP + dTDP in the cytosol. DTMP Kinase (EC 2.7.4.12, 2.7.4.13, 2.7.4.9), encoded by EC91649_RS12835 or WP_001257002.1.
- AMP + dTTP ⇌ ADP + dTDP in the cytosol. adenylate kinase (dTTP), encoded by 869685.3.1374_17.peg.
- ATP + dTDP ⇌ ADP + dTTP in the cytosol. Nucleoside-Diphosphate Kinase (ATP:dTDP) (EC 2.7.4.6), encoded by EC91649_RS19915 or WP_000963841.1.
- Deoxyuridine + hydrogenphosphate ⇌ 2-Deoxy-D-ribose 1-phosphate + uracil in the cytosol. Deoxyuridine Phosphorylase (EC 2.4.2.1, 2.4.2.2, 2.4.2.3, 2.4.2.4), encoded by EC91649_RS08130 or (WP_000283878.1 or WP_000224879.1).
- Guanosine 3-diphosphate 5-triphosphate + Water → proton + hydrogenphosphate + Guanosine 3,5-bis(diphosphate) in the cytosol. guanosine-5-triphosphate,3-diphosphate diphosphatase (EC 3.6.1.40), encoded by WP_001314257.1 or EC91649_RS00790.
- Water + Guanosine 3,5-bis(diphosphate) → GDP + Diphosphate in the cytosol. guanosine-3,5-bis(diphosphate) 3-diphosphatase (EC 3.1.7.2), encoded by EC91649_RS21100 or EC91649_RS00110.
- Water + Inosine → Hypoxanthine + D-ribose in the cytosol. Inosine hydrolase (EC 3.2.2.8), encoded by EC91649_RS18280 or EC91649_RS08380.
- ATP + GDP ⇌ ADP + GTP in the cytosol. Nucleoside-Diphosphate Kinase (ATP:GDP) (EC 2.7.4.6), encoded by EC91649_RS19915 or WP_000963841.1.
- ATP + dIDP ⇌ ADP + dITP(4-) in the cytosol. Nucleoside-Diphosphate Kinase (ATP:DIDP) (EC 2.7.4.6), encoded by WP_000963841.1.
- ATP + Nucleoside phosphate ⇌ ADP + Nucleoside diphosphate in the cytosol. ATP:nucleoside-phosphate phosphotransferase, encoded by EC91649_RS00100 or EC91649_RS04055 or WP_001295237.1.
- dAMP(2-) + Water → 2-deoxyadenosine + hydrogenphosphate in the cytosol. 5-Nucleotidase (dAMP) (EC 3.1.3.5, 3.1.3.89), encoded by EC91649_RS11705 or EC91649_RS03110 or EC91649_RS03100 or EC91649_RS03095.
- 2-deoxyadenosine + Water + proton → Deoxyinosine + Ammonium in the cytosol. Deoxyadenosine Deaminase (EC 3.5.4.4), encoded by EC91649_RS15005 or WP_000567504.1.
- AMP + Water → Adenosine + hydrogenphosphate in the cytosol. 5-Nucleotidase (AMP) (EC 3.1.3.5), encoded by EC91649_RS11705 or EC91649_RS03100 or EC91649_RS03110 or EC91649_RS03095.
- Adenosine + ATP → ADP + AMP + proton in the cytosol. Adenosine Kinase (EC 2.7.1.20, 2.7.1.74), encoded by EC91649_RS08770 or WP_001269520.1.
- dGMP + Water → Deoxyguanosine + hydrogenphosphate in the cytosol. 5-Nucleotidase (dGMP) (EC 3.1.3.5, 3.1.3.89), encoded by EC91649_RS03100 or EC91649_RS03110 or EC91649_RS11705 or EC91649_RS03095.
- 3,5-cyclic GMP(1-) + Water → GMP + proton in the cytosol. 3, 5-Cyclic-Nucleotide Phosphodiesterase (EC 3.1.4.17, 3.1.4.35), encoded by EC91649_RS23535.
- ATP + GMP ⇌ ADP + GDP in the cytosol. Guanylate Kinase (GMP:ATP) (EC 2.7.4.8), encoded by (EC91649_RS00100 or EC91649_RS04055 or WP_001295237.1) or (WP_001295237.1 or EC91649_RS04055 or EC91649_RS00100).
- dATP + GMP ⇌ dADP + GDP in the cytosol. guanylate kinase (GMPdATP) (EC 2.7.4.8), encoded by EC91649_RS04055 or WP_001295237.1 or EC91649_RS00100.
- AMP + dATP ⇌ ADP + dADP in the cytosol. adenylate kinase (dATP), encoded by 869685.3.1374_17.peg.
- ATP + dADP ⇌ ADP + dATP in the cytosol. Nucleoside-Diphosphate Kinase (ATP:dADP) (EC 2.7.4.6), encoded by EC91649_RS19915 or WP_000963841.1.
- ATP + dAMP(2-) ⇌ ADP + dADP in the cytosol. ATP:AMP Phosphotransferase Ec:2.7.4.11, encoded by EC91649_RS11675 or WP_001220233.1.
- GMP + 2 proton + Nicotinamide adenine dinucleotide phosphate - reduced → IMP + Nicotinamide adenine dinucleotide phosphate + Ammonium in the cytosol. GMP Reductase (EC 1.7.1.7), encoded by 869685.3.968.peg.
- L-aspartate + GTP + IMP → N6-(1,2-Dicarboxyethyl)-AMP + GDP + 2 proton + hydrogenphosphate in the cytosol. Adenylosuccinate Synthase (EC 6.3.4.4), encoded by 869685.3.509.peg.
- Water + IMP + Nicotinamide adenine dinucleotide → proton + Nicotinamide adenine dinucleotide - reduced + Xanthosine 5-phosphate in the cytosol. IMP Dehydrogenase (EC 1.1.1.205), encoded by 869685.3.3609_19.peg.
- ATP + L-glutamine + Water + Xanthosine 5-phosphate → AMP + L-glutamate + GMP + 2 proton + Diphosphate in the cytosol. GMP Synthase (EC 6.3.5.2), encoded by 869685.3.3610_17.peg.
- GMP + Water → Guanosine + hydrogenphosphate in the cytosol. 5-Nucleotidase (GMP) (EC 3.1.3.5), encoded by EC91649_RS03095 or EC91649_RS03110 or EC91649_RS03100 or EC91649_RS11705.
- Guanosine + Water → Guanine + D-ribose in the cytosol. Guanosine ribohydrolase (EC 3.2.2.1), encoded by EC91649_RS08380 or EC91649_RS18280.
- ATP + Guanosine → ADP + GMP + proton in the cytosol. guanosine kinase (EC 2.7.1.73), encoded by EC91649_RS11690.
- Guanosine + Water + proton ⇌ Ammonium + xanthosine in the cytosol. Guanosine Aminohydrolase (EC 3.5.4.15), encoded by EC91649_RS17605.
- Water + xanthosine → D-ribose + Xanthine in the cytosol. Xanthosine hydrolase (EC 3.2.2.8), encoded by EC91649_RS08380 or EC91649_RS18280.
- Water + Xanthosine 5-phosphate → hydrogenphosphate + xanthosine in the cytosol. 5-Nucleotidase (XMP) (EC 3.1.3.5), encoded by EC91649_RS03095 or EC91649_RS03110 or EC91649_RS03100 or EC91649_RS11705.
- ADP + Reduced thioredoxin → dADP + Water + Oxidized thioredoxin in the cytosol. Ribonucleoside-Diphosphate Reductase (ADP) (EC 1.17.4.1), encoded by EC91649_RS18665 or (EC91649_RS20530 and EC91649_RS20535 and EC91649_RS20525) or EC91649_RS18660.
- GDP + Reduced thioredoxin → dGDP + Water + Oxidized thioredoxin in the cytosol. Ribonucleoside-Diphosphate Reductase (GDP) (EC 1.17.4.1), encoded by EC91649_RS18665 or (EC91649_RS20530 and EC91649_RS20525 and EC91649_RS20535) or EC91649_RS18660.
- Reduced thioredoxin + UDP → dUDP + Water + Oxidized thioredoxin in the cytosol. Ribonucleoside-Diphosphate Reductase (UDP) (EC 1.17.4.1), encoded by EC91649_RS18665 or (EC91649_RS20530 and EC91649_RS20535 and EC91649_RS20525) or EC91649_RS18660.
- ATP + Reduced thioredoxin → dATP + Water + Oxidized thioredoxin in the cytosol. ribonucleoside-triphosphate reductase (ATP) (EC 1.17.4.2), encoded by EC91649_RS06865.
- GTP + Reduced thioredoxin → dGTP + Water + Oxidized thioredoxin in the cytosol. ribonucleoside-triphosphate reductase (GTP) (EC 1.17.4.2), encoded by EC91649_RS06865.
- ATP + proton + sulfate → 5-adenylyl sulfate(2-) + Diphosphate in the cytosol. Sulfate Adenylyltransferase (EC 2.7.7.4), encoded by 869685.3.3827_9.peg or 869685.3.3828_10.peg.
- 5-adenylyl sulfate(2-) + ATP → ADP + proton + Phosphoadenosine phosphosulfate in the cytosol. Adenylyl-Sulfate Kinase (EC 2.7.1.25), encoded by 869685.3.3826.peg.
- ATP + Thymidine → ADP + dTMP + proton in the cytosol. Thymidine Kinase (ATP:Thymidine) (EC 2.7.1.145, 2.7.1.21), encoded by (WP_000068076.1 or EC91649_RS13850) or WP_001173653.1.
- ATP + UMP ⇌ ADP + UDP in the cytosol. UMP Kinase (EC 2.7.4.14, 2.7.4.22, 2.7.4.4), encoded by (WP_001220233.1 or EC91649_RS11675) or (EC91649_RS00100 or WP_001295237.1 or EC91649_RS04055).
- Cytidine + ITP(3-) → CMP + proton + IDP(3-) in the cytosol. ITPcytidine 5-phosphotransferase (EC 2.7.4.14), encoded by (EC91649_RS05700 or WP_000125016.1) or (WP_001350149.1 or EC91649_RS21200).
- ATP + IDP(3-) ⇌ ADP + ITP(3-) in the cytosol. Nucleoside-Diphosphate Kinase (ATP:IDP) (EC 2.7.4.6), encoded by EC91649_RS19915 or WP_000963841.1.